Parabacteroides_sp__ASF519_SEED_model (gregmedlock/bagm): Ubiquinone and other terpenoid-quinone biosynthesis
Organism: Parabacteroides sp. ASF519
12 reactions and 9 genes.
The model file names no subsystems; reactions are grouped by the subsystem or pathway that their identifiers have in BiGG, VMH, KEGG or MetaCyc, so a group may be only a fragment of its pathway.

1. L-Tyrosine:2-oxoglutarate aminotransferase, EC 2.6.1.1, 2.6.1.5, 2.6.1.57
   2-Oxoglutarate + L-Tyrosine <-> L-Glutamate + p-hydroxyphenylpyruvate  (cytosol_0)
   Genes: (fig|1235803.3.peg.2655 or fig|1235803.3.peg.4985 or fig|1235803.3.peg.3966 or fig|1235803.3.peg.640) or fig|1235803.3.peg.3966 or (fig|1235803.3.peg.4617 and unknown gene)

2. 4 2 carboxyphenyl 4 oxobutanoyl CoA dehydratase cyclizing, EC 4.1.3.36
   H+ + Succinylbenzoyl-CoA -> H2O + 1,4-Dihydroxy-2-naphthoyl-CoA  (cytosol_0)
   Genes: fig|1235803.3.peg.4852

3. Chorismate hydroxymutase, EC 5.4.4.2, 5.4.99.6
   Chorismate <-> Isochorismate  (cytosol_0)
   Genes: fig|1235803.3.peg.4850 or fig|1235803.3.peg.4850 or fig|1235803.3.peg.4850

4. 2 succinyl 5 enolpyruvyl 6 hydroxy 3 cyclohexene 1 carboxylate synthase, EC 2.2.1.9
   2-Oxoglutarate + H+ + Isochorismate -> CO2 + 2-Succinyl-5-enolpyruvyl-6-hydroxy-3-cyclohexene-1-carboxylate  (cytosol_0)
   Genes: fig|1235803.3.peg.4851

5. all trans octaprenyl diphosphate 4 hydroxybenzoate 3 octaprenyltransferase, EC 2.5.1.-, 2.5.1.39
   4-Hydroxybenzoate + Farnesylfarnesylgeraniol -> PPi + 3-Octaprenyl-4-hydroxybenzoate + H+  (cytosol_0)
   Genes: unknown gene

6. 3 octaprenyl 4 hydroxybenzoate carboxy lyase, EC 4.1.1.-
   3-Octaprenyl-4-hydroxybenzoate + H+ -> CO2 + 2-Octaprenylphenol  (cytosol_0)
   Genes: unknown gene

7. S adenosyl L methionine 3 all trans octaprenylbenzene 1 2 diol 2 O methyltransferase, EC 2.1.1.222
   S-Adenosyl-L-methionine + 2-Octaprenyl-6-hydroxyphenol -> S-Adenosyl-homocysteine + 2-Octaprenyl-6-methoxyphenol + H+  (cytosol_0)
   Genes: unknown gene

8. rxn03397_c0, EC 2.1.1.201
   2-Octaprenyl-6-methoxy-1,4-benzoquinone + S-Adenosyl-L-methionine -> S-Adenosyl-homocysteine + H+ + 2-Octaprenyl-3-methyl-6-methoxy-1,4-benzoquinone  (cytosol_0)
   Genes: unknown gene

9. 2 Octaprenyl 3 methyl 6 methoxy 1 4 benzoquinone NADPH2 oxygen oxidoreductase, EC 1.14.13.-
   H+ + NADPH + 2-Octaprenyl-3-methyl-6-methoxy-1,4-benzoquinone + O2 -> NADP + 2-Octaprenyl-3-methyl-5-hydroxy-6-methoxy-1,4-benzoquinone + H2O  (cytosol_0)
   Genes: unknown gene

10. 3-demethylubiquinone-9 3-o-methyltransferase, EC 2.1.1.64
   2-Octaprenyl-3-methyl-5-hydroxy-6-methoxy-1,4-benzoquinone + S-Adenosyl-L-methionine -> Ubiquinone-8 + H+ + S-Adenosyl-homocysteine  (cytosol_0)
   Genes: unknown gene

11. O-Succinylbenzoate:CoA ligase (AMP-forming), EC 6.2.1.26
   H+ + Succinylbenzoyl-CoA + PPi + AMP -> Succinylbenzoate + ATP + CoA  (cytosol_0)
   Genes: unknown gene

12. 1R 6R 6 hydroxy 2 succinylcyclohexa 2 4 diene 1 carboxylate hydrolyase 2 succinylbenzoate forming, EC 4.2.1.113
   H2O + Succinylbenzoate <-> SHCHC  (cytosol_0)
   Genes: fig|1235803.3.peg.4854